# Cardiolipin Biosynthesis CL(i-13:0/14:0/17:0/i-17:0) (SMP0677070)

Organism: Rattus norvegicus
Category: Metabolite Pathway / Metabolic
Propagated by homology from SMP0231353

## Summary
Cardiolipin (CL) is an important component of the inner mitochondrial membrane where it constitutes about 20% of the total lipid composition. It is essential for the optimal function of numerous enzymes that are involved in mitochondrial energy metabolism (Wikipedia). Cardiolipin biosynthesis occurs mainly in the mitochondria, but there also exists an alternative synthesis route for CDP-diacylglycerol that takes place in the endoplasmic reticulum. This second route may supplement this pathway. All membrane-localized enzymes are coloured dark green in the image. First, dihydroxyacetone phosphate (or glycerone phosphate) from glycolysis is used by the cytosolic enzyme glycerol-3-phosphate dehydrogenase [NAD(+)] to synthesize sn-glycerol 3-phosphate. Second, the mitochondrial outer membrane enzyme glycerol-3-phosphate acyltransferase esterifies an acyl-group to the sn-1 position of sn-glycerol 3-phosphate to form 1-acyl-sn-glycerol 3-phosphate (lysophosphatidic acid or LPA). Third, the enzyme 1-acyl-sn-glycerol-3-phosphate acyltransferase converts LPA into phosphatidic acid (PA or 1,2-diacyl-sn-glycerol 3-phosphate) by esterifying an acyl-group to the sn-2 position of the glycerol backbone. PA is then transferred to the inner mitochondrial membrane to continue cardiolipin synthesis. Fourth, magnesium-dependent phosphatidate cytidylyltransferase catalyzes the conversion of PA into CDP-diacylglycerol. Fifth, CDP-diacylglycerol--glycerol-3-phosphate 3-phosphatidyltransferase synthesizes phosphatidylglycerophosphate (PGP). Sixth, phosphatidylglycerophosphatase and protein-tyrosine phosphatase dephosphorylates PGP to form phosphatidylglycerol (PG). Last, cardiolipin synthase catalyzes the synthesis of cardiolipin by transferring a phosphatidyl group from a second CDP-diacylglycerol to PG. It requires a divalent metal cation cofactor.

## References
PMID 15057822, PMID 22673903, PMID 15489334, PMID 15632090